Path2Models BMID000000142344: Pyruvate metabolism
Organism: Solibacillus silvestris (strain StLB046)
33 reactions and 47 genes.
The model assigns no subsystems; reactions are grouped by the KEGG pathway of their KEGG reaction, so a group may be only a fragment of its pathway. Arrows are two-way because the pipeline did not curate directions.

- CoA + acetoacetyl-CoA(4-) <=> 2 acetyl-CoA(4-) in the intracellular. Acetyl-CoA:acetyl-CoA C-acetyltransferase (EC 2.3.1.16, 2.3.1.9), encoded by SSIL_0605 or SSIL_1843 or SSIL_2631 or SSIL_2798 or SSIL_3407.
- dihydrolipoylprotein + acetyl-CoA(4-) <=> CoA + [Dihydrolipoyllysine-residue acetyltransferase] S-acetyldihydrolipoyllysine in the intracellular. acetyl-CoA:enzyme N6-(dihydrolipoyl)lysine S-acetyltransferase (EC 2.3.1.12), encoded by SSIL_3152 or SSIL_1714 or SSIL_2691 or SSIL_3151 or SSIL_3153 or SSIL_3154.
- H(+) + [Dihydrolipoyllysine-residue acetyltransferase] S-acetyldihydrolipoyllysine + Thiamine diphosphate <=> 2-Hydroxyethyl-ThPP + Enzyme N6-(lipoyl)lysine in the intracellular. R03270 (EC 1.2.4.1), encoded by SSIL_3153 or SSIL_3154 or SSIL_1714 or SSIL_2691 or SSIL_3151 or SSIL_3152.
- H(+) + H(+) + pyruvate + Thiamine diphosphate <=> CO(2) + 2-Hydroxyethyl-ThPP in the intracellular. pyruvate:thiamin diphosphate acetaldehydetransferase (decarboxylating) (EC 1.2.4.1, 2.2.1.6, 4.1.1.1), encoded by SSIL_3153 or SSIL_3154 or SSIL_2044 or SSIL_2045 or SSIL_2408 or SSIL_1714 or SSIL_2691 or SSIL_3151 or SSIL_3152.
- CO(2) + ADP + phosphoenolpyruvate <=> ATP + oxaloacetate in the intracellular. ATP:oxaloacetate carboxy-lyase (transphosphorylating;phosphoenolpyruvate-forming) (EC 4.1.1.49), encoded by SSIL_1106.
- H(+) + NADH(2-) + oxaloacetate <=> NAD(+) + (S)-malate in the intracellular. (S)-malate:NAD+ oxidoreductase (EC 1.1.1.299, 1.1.1.37, 1.1.1.38), encoded by SSIL_1187.
- H2O + fumarate(2-) <=> (S)-malate in the intracellular. (S)-malate hydro-lyase (fumarate-forming) (EC 4.2.1.2), encoded by SSIL_0632 or SSIL_3647.
- NAD(+) + (S)-malate <=> NADH(2-) + CO(2) + pyruvate in the intracellular. (S)-malate:NAD+ oxidoreductase (decarboxylating) (EC 1.1.1.38, 1.1.1.39, 1.1.1.40, 4.1.1.3), encoded by SSIL_2650.
- H(+) + pyruvate + dioxygen + phosphate <=> CO(2) + hydrogen peroxide + acetyl phosphate(2-) in the intracellular. Pyruvate:oxygen 2-oxidoreductase (phosphorylating) (EC 1.2.3.3), encoded by SSIL_1781.
- H(+) + CO(2) + reduced ferredoxin + acetyl-CoA(4-) <=> CoA + oxidized ferredoxin + pyruvate in the intracellular. pyruvate:ferredoxin 2-oxidoreductase (CoA-acetylating) (EC 1.2.7.-, 1.2.7.1), encoded by SSIL_1714 or SSIL_2691 or SSIL_3151 or SSIL_3152 or SSIL_3153 or SSIL_3154.
- pyruvate + ATP <=> H(+) + ADP + phosphoenolpyruvate in the intracellular. ATP:pyruvate 2-O-phosphotransferase (EC 2.7.1.40), encoded by SSIL_1182 or SSIL_2719.
- pyruvate + ribonucleoside triphosphate <=> ribonucleoside diphosphate + phosphoenolpyruvate in the intracellular. NTP:pyruvate O2-phosphotransferase (EC 2.7.1.40), encoded by SSIL_1182.
- H(+) + oxaloacetate + phosphate <=> CO(2) + H2O + phosphoenolpyruvate in the intracellular. phosphate:oxaloacetate carboxy-lyase (adding phosphate;phosphoenolpyruvate-forming) (EC 4.1.1.31), encoded by SSIL_1106.
- H(+) + oxaloacetate + GTP <=> CO(2) + GDP(2-) + phosphoenolpyruvate in the intracellular. GTP:oxaloacetate carboxy-lyase (adding GTP;phosphoenolpyruvate-forming) (EC 4.1.1.32), encoded by SSIL_1106.
- H(+) + CO(2) + phosphoenolpyruvate + IDP <=> ITP(3-) + oxaloacetate in the intracellular. ITP:oxaloacetate carboxy-lyase (adding ITP; phosphoenolpyruvate-forming) (EC 4.1.1.32, 4.1.1.49), encoded by SSIL_1106.
- pyruvate + ATP + bicarbonate <=> H(+) + oxaloacetate + ADP + phosphate in the intracellular. Pyruvate:carbon-dioxide ligase (ADP-forming) (EC 6.4.1.1), encoded by SSIL_3134.
- H(+) + FAD + (S)-malate <=> H(+) + FADH2 + oxaloacetate in the intracellular. (S)-Malate:(acceptor) oxidoreductase (EC 1.1.5.4, 1.1.99.16), encoded by SSIL_0165.
- H(+) + oxaloacetate <=> CO(2) + pyruvate in the intracellular. oxaloacetate carboxy-lyase (pyruvate-forming) (EC 1.1.1.38, 1.1.1.40, 4.1.1.-, 4.1.1.3), encoded by SSIL_3134.
- CoA + pyruvate <=> acetyl-CoA(4-) + formate in the intracellular. Acetyl-CoA:formate C-acetyltransferase (EC 1.97.1.4, 2.3.1.54), encoded by SSIL_1714 or SSIL_2691 or SSIL_3151 or SSIL_3152 or SSIL_3153 or SSIL_3154.
- H2O + acetyl-CoA(4-) + 3-methyl-2-oxobutanoate <=> H(+) + CoA + (2S)-2-isopropylmalate(2-) in the intracellular. acetyl-CoA:3-methyl-2-oxobutanoate C-acetyltransferase (thioester-hydrolysing, carboxymethyl-forming) (EC 2.3.3.13, 4.1.3.12), encoded by SSIL_2241.
- H(+) + NADH(2-) + acetyl-CoA(4-) <=> CoA + acetaldehyde + NAD(+) in the intracellular. acetaldehyde:NAD+ oxidoreductase (CoA-acetylating) (EC 1.2.1.10), encoded by SSIL_3691.
- H2O + acetaldehyde + NAD(+) <=> 2 H(+) + NADH(2-) + acetate in the intracellular. Acetaldehyde:NAD+ oxidoreductase (EC 1.17.1.4, 1.2.1.18, 1.2.1.19, 1.2.1.21, 1.2.1.22, 1.2.1.24, 1.2.1.28, 1.2.1.3, 1.2.1.31, 1.2.1.32, 1.2.1.36, 1.2.1.39, 1.2.1.41, 1.2.1.46, 1.2.1.47, 1.2.1.48, 1.2.1.5, 1.2.1.69, 1.2.1.8, 1.5.1.12), encoded by SSIL_3579.
- H(+) + acetate + ATP <=> diphosphate(3-) + acetyl AMP in the intracellular. ATP:acetate adenylyltransferase (EC 6.2.1.1), encoded by SSIL_1146 or SSIL_1164.
- H(+) + AMP + acetyl-CoA(4-) <=> CoA + acetyl AMP in the intracellular. acetyl adenylate:CoA acetyltransferase (EC 6.2.1.1), encoded by SSIL_1146 or SSIL_1164.
- H2O + NADP(+) + acetaldehyde <=> 2 H(+) + acetate + NADPH in the intracellular. Acetaldehyde:NADP+ oxidoreductase (EC 1.2.1.3, 1.2.1.4, 1.2.1.5), encoded by SSIL_3579.
- CoA + acetate + ATP <=> acetyl-CoA(4-) + ADP + phosphate in the intracellular. Acetate:CoA ligase (ADP-forming) (EC 6.2.1.13), encoded by SSIL_1146 or SSIL_1164.
- H2O + acetyl-CoA(4-) + glyoxylate <=> H(+) + CoA + (S)-malate in the intracellular. acetyl-CoA:glyoxylate C-acetyltransferase (thioester-hydrolysing, carboxymethyl-forming) (EC 2.3.3.9, 4.1.3.2), encoded by SSIL_0211.
- H(+) + oxaloacetate + NADPH <=> NADP(+) + (S)-malate in the intracellular. (S)-malate:NADP+ oxidoreductase (EC 1.1.1.299, 1.1.1.82), encoded by SSIL_1187.
- H(+) + malonyl-CoA(5-) + ADP + phosphate <=> acetyl-CoA(4-) + ATP + bicarbonate in the intracellular. Acetyl-CoA:carbon-dioxide ligase (ADP-forming) (EC 6.4.1.2), encoded by SSIL_1179 or SSIL_1180 or SSIL_1683 or SSIL_1684 or SSIL_3110.
- H(+) + NADH(2-) + Enzyme N6-(lipoyl)lysine <=> dihydrolipoylprotein + NAD(+) in the intracellular. enzyme N6-(dihydrolipoyl)lysine:NAD+ oxidoreductase (EC 1.8.1.4), encoded by SSIL_1714 or SSIL_2691 or SSIL_3151 or SSIL_2106 or SSIL_2107 or SSIL_2910 or SSIL_2911 or SSIL_1715 or SSIL_1716 or SSIL_1717 or SSIL_3152 or SSIL_3153 or SSIL_3154.
- H2O + pyruvate + ATP <=> 2 H(+) + AMP + phosphoenolpyruvate + phosphate in the intracellular. ATP:pyruvate,water phosphotransferase (EC 2.7.9.2), encoded by SSIL_1182.
- methylglyoxal + glutathione <=> (R)-S-lactoylglutathionate(1-) in the intracellular. (R)-S-Lactoylglutathione methylglyoxal-lyase (isomerizing) (EC 4.4.1.5), encoded by SSIL_1244.
- succinate(2-) + Ubiquinone <=> Ubiquinol + fumarate(2-) in the intracellular. Succinate:ubiquinone oxidoreductase (EC 1.3.5.1), encoded by SSIL_1260 or SSIL_1261 or SSIL_1262 or SSIL_3682.